Cardiolipin Biosynthesis CL(i-13:0/i-21:0/24:0/25:0) (SMP0485117)

Organism: Homo sapiens
Category: Metabolite Pathway / Metabolic

Description:
Cardiolipin (CL) is an important component of the inner mitochondrial membrane where it constitutes about 20% of the total lipid composition. It is essential for the optimal function of numerous enzymes that are involved in mitochondrial energy metabolism (Wikipedia). Cardiolipin biosynthesis occurs mainly in the mitochondria, but there also exists an alternative synthesis route for CDP-diacylglycerol that takes place in the endoplasmic reticulum. This second route may supplement this pathway. All membrane-localized enzymes are coloured dark green in the image. First, dihydroxyacetone phosphate (or glycerone phosphate) from glycolysis is used by the cytosolic enzyme glycerol-3-phosphate dehydrogenase [NAD(+)] to synthesize sn-glycerol 3-phosphate. Second, the mitochondrial outer membrane enzyme glycerol-3-phosphate acyltransferase esterifies an acyl-group to the sn-1 position of sn-glycerol 3-phosphate to form 1-acyl-sn-glycerol 3-phosphate (lysophosphatidic acid or LPA). Third, the enzyme 1-acyl-sn-glycerol-3-phosphate acyltransferase converts LPA into phosphatidic acid (PA or 1,2-diacyl-sn-glycerol 3-phosphate) by esterifying an acyl-group to the sn-2 position of the glycerol backbone. PA is then transferred to the inner mitochondrial membrane to continue cardiolipin synthesis. Fourth, magnesium-dependent phosphatidate cytidylyltransferase catalyzes the conversion of PA into CDP-diacylglycerol. Fifth, CDP-diacylglycerol--glycerol-3-phosphate 3-phosphatidyltransferase synthesizes phosphatidylglycerophosphate (PGP). Sixth, phosphatidylglycerophosphatase and protein-tyrosine phosphatase dephosphorylates PGP to form phosphatidylglycerol (PG). Last, cardiolipin synthase catalyzes the synthesis of cardiolipin by transferring a phosphatidyl group from a second CDP-diacylglycerol to PG. It requires a divalent metal cation cofactor.

Proteins:
Glycerol-3-phosphate dehydrogenase [NAD(+)], cytoplasmic (GPD1, P21695); 1-Acyl-sn-glycerol-3-phosphate acyltransferase epsilon (AGPAT5, Q9NUQ2); Phosphatidate cytidylyltransferase 2 (CDS2, O95674); CDP-diacylglycerol--glycerol-3-phosphate 3-phosphatidyltransferase, mitochondrial (PGS1, Q32NB8); Phosphatidylglycerophosphatase and protein-tyrosine phosphatase 1 (PTPMT1, Q8WUK0); Cardiolipin synthase (CRLS1, Q9UJA2); Glycerol-3-phosphate acyltransferase

Genes in the diagram:
GPAM

Metabolites:
CDP-DG(i-13:0/i-21:0); Coenzyme A; Cytidine monophosphate; Cytidine triphosphate; Dihydroxyacetone phosphate; Glycerol 3-phosphate; Hydrogen Ion; Isoheneicosanoyl-CoA; Isotridecanoyl-CoA; LysoPA(i-13:0/0:0); NAD; NADH; PA(i-13:0/i-21:0); PG(16:0/16:0); PGP(i-13:0/i-21:0); Phosphate; Pyrophosphate; Water

Reactions among these elements:
1. Dihydroxyacetone phosphate + NADH => Glycerol 3-phosphate + NAD; catalyst: Glycerol-3-phosphate dehydrogenase [NAD(+)], cytoplasmic (GPD1)
2. Isotridecanoyl-CoA + Glycerol 3-phosphate => Coenzyme A + LysoPA(i-13:0/0:0); catalyst: Glycerol-3-phosphate acyltransferase (GPAM)
3. LysoPA(i-13:0/0:0) + Isoheneicosanoyl-CoA => PA(i-13:0/i-21:0) + Coenzyme A; catalyst: 1-Acyl-sn-glycerol-3-phosphate acyltransferase epsilon (AGPAT5)
4. Cytidine triphosphate + PA(i-13:0/i-21:0) => Pyrophosphate + CDP-DG(i-13:0/i-21:0); catalyst: Phosphatidate cytidylyltransferase 2 (CDS2)
5. CDP-DG(i-13:0/i-21:0) + Glycerol 3-phosphate => PGP(i-13:0/i-21:0) + Cytidine monophosphate; catalyst: CDP-diacylglycerol--glycerol-3-phosphate 3-phosphatidyltransferase, mitochondrial (PGS1)

References:
PMID 16678169, PMID 21173190, PMID 22409430, PMID 18238778, PMID 24549054, PMID 7772607, PMID 14702039, PMID 17974005